A KEGG organism pathway
Organism: Streptococcus intermedius C270 (Prokaryotes > Bacteria > Bacilli > Streptococcus)
The steps and any description are KEGG's general ones. This genome's genes are matched to them by orthology.

## Reaction sequence 1
1. UDP => dUDP. dUDP + Thioredoxin disulfide + H2O <=> Thioredoxin + UDP (R02018, EC 1.17.4.1). Catalysed by ribonucleoside-diphosphate reductase alpha chain: nrdE (SII_1065); ribonucleoside-diphosphate reductase beta chain: nrdF (SII_1067).
2. dUDP <=> dUTP. ATP + dUDP <=> ADP + dUTP (R02331, EC 2.7.4.6). Catalysed by nucleoside-diphosphate kinase: ndk (SII_0891).
3. dUTP => dUMP. dUTP + H2O <=> dUMP + Diphosphate (R02100, EC 3.6.1.23). Catalysed by dUTP diphosphatase: dut (SII_1680).
4. dUMP => dTMP. dUMP + 5,10-Methylenetetrahydrofolate <=> Dihydrofolate + dTMP (R02101, EC 2.1.1.45). Catalysed by thymidylate synthase: thyA (SII_0913).
5. dTMP => dTDP. ATP + dTMP <=> ADP + dTDP (R02094, EC 2.7.4.9). Catalysed by dTMP kinase: tmk (SII_1241).
6. dTDP <=> dTTP. ATP + dTDP <=> ADP + dTTP (R02093, EC 2.7.4.6). Catalysed by nucleoside-diphosphate kinase: ndk.

## Reaction sequence 2
1. UMP <=> UDP. ATP + UMP <=> ADP + UDP (R00158, EC 2.7.4.22). Catalysed by uridylate kinase: pyrH (SII_1187).
2. UDP <=> UTP. ATP + UDP <=> ADP + UTP (R00156, EC 2.7.4.6). Catalysed by nucleoside-diphosphate kinase: ndk.
3. UTP => CTP. ATP + UTP + Ammonia <=> ADP + Orthophosphate + CTP (R00571, EC 6.3.4.2). Catalysed by CTP synthase: pyrG (SII_1500). Alternatively: ATP + UTP + L-Glutamine + H2O <=> ADP + Orthophosphate + CTP + L-Glutamate (R00573, EC 6.3.4.2). Catalysed by CTP synthase: pyrG.
4. CTP <=> CDP. ATP + CDP <=> ADP + CTP (R00570, EC 2.7.4.6). Catalysed by nucleoside-diphosphate kinase: ndk.

## Reaction sequence 3
1. ADP => dADP. dADP + Thioredoxin disulfide + H2O <=> Thioredoxin + ADP (R02017, EC 1.17.4.1). Catalysed by ribonucleoside-diphosphate reductase alpha chain: nrdE; ribonucleoside-diphosphate reductase beta chain: nrdF.
2. dADP => dATP. ATP + dADP <=> ADP + dATP (R01137, EC 2.7.4.6). Catalysed by nucleoside-diphosphate kinase: ndk.
3. New starting compound: GDP => dGDP. dGDP + Thioredoxin disulfide + H2O <=> GDP + Thioredoxin (R02019, EC 1.17.4.1). Catalysed by ribonucleoside-diphosphate reductase alpha chain: nrdE; ribonucleoside-diphosphate reductase beta chain: nrdF.
4. dGDP => dGTP. ATP + dGDP <=> ADP + dGTP (R01857, EC 2.7.4.6). Catalysed by nucleoside-diphosphate kinase: ndk.
5. New starting compound: CDP => dCDP. dCDP + Thioredoxin disulfide + H2O <=> Thioredoxin + CDP (R02024, EC 1.17.4.1). Catalysed by ribonucleoside-diphosphate reductase alpha chain: nrdE; ribonucleoside-diphosphate reductase beta chain: nrdF.
6. dCDP <=> dCTP. ATP + dCDP <=> ADP + dCTP (R02326, EC 2.7.4.6). Catalysed by nucleoside-diphosphate kinase: ndk.
7. New starting compound: UDP => dUDP. Reaction R02018 (nrdE, nrdF), as in step 1 of reaction sequence 1.
8. dUDP <=> dUTP. Reaction R02331 (ndk), as in step 2 of reaction sequence 1.

## Reaction sequence 4
1. L-Glutamine => Carbamoyl phosphate. 2 ATP + L-Glutamine + HCO3- + H2O <=> 2 ADP + Orthophosphate + L-Glutamate + Carbamoyl phosphate (R00575, EC 6.3.5.5). Catalysed by carbamoyl-phosphate synthase large subunit: carB (SII_0882); carbamoyl-phosphate synthase small subunit: carA (SII_0883).
2. Carbamoyl phosphate => N-Carbamoyl-L-aspartate. Carbamoyl phosphate + L-Aspartate <=> Orthophosphate + N-Carbamoyl-L-aspartate (R01397, EC 2.1.3.2). Catalysed by aspartate carbamoyltransferase catalytic subunit: pyrB (SII_0884).
3. N-Carbamoyl-L-aspartate <=> (S)-Dihydroorotate. (S)-Dihydroorotate + H2O <=> N-Carbamoyl-L-aspartate (R01993, EC 3.5.2.3). Catalysed by dihydroorotase: pyrC (SII_0738).
4. (S)-Dihydroorotate <=> Orotate. (S)-Dihydroorotate + Fumarate <=> Orotate + Succinate (R01867, EC 1.3.98.1). Catalysed by dihydroorotate dehydrogenase (fumarate): pyrDa (SII_0247). Alternatively: (S)-Dihydroorotate + NAD+ <=> Orotate + H+ + NADH (R01869, EC 1.3.1.14). Catalysed by dihydroorotate dehydrogenase electron transfer subunit: SII_0706; dihydroorotate dehydrogenase (NAD+) catalytic subunit: pyrD (SII_0707).
5. Orotate + 5-Phospho-alpha-D-ribose 1-diphosphate <=> Orotidine 5'-phosphate. Orotidine 5'-phosphate + Diphosphate <=> Orotate + 5-Phospho-alpha-D-ribose 1-diphosphate (R01870, EC 2.4.2.10). Catalysed by orotate phosphoribosyltransferase: pyrE (SII_0710).
6. Orotidine 5'-phosphate => UMP. Orotidine 5'-phosphate <=> UMP + CO2 (R00965, EC 4.1.1.23). Catalysed by orotidine-5'-phosphate decarboxylase: pyrF (SII_0708).

## Further reactions
- 3-Oxopropanoate => 3-Hydroxypropanoate. 3-Hydroxypropanoate + NADP+ <=> 3-Oxopropanoate + NADPH + H+ (R09289, EC 1.1.1.-). Catalysed by 3-hydroxy acid dehydrogenase / malonic semialdehyde reductase: SII_0327.
- Uracil => UMP. UMP + Diphosphate <=> Uracil + 5-Phospho-alpha-D-ribose 1-diphosphate (R00966, EC 2.4.2.9). Catalysed by uracil phosphoribosyltransferase: upp (SII_1250); pyrimidine operon attenuation protein / uracil phosphoribosyltransferase: pyrR (SII_0886).
- UMP => Uridine. UMP + H2O <=> Uridine + Orthophosphate (R00963, EC 3.1.3.-). Catalysed by pyrimidine 5'-nucleotidase: SII_1827.
- Uridine => UMP. ATP + Uridine <=> ADP + UMP (R00964, EC 2.7.1.48). Catalysed by uridine kinase: udk (SII_0603), SII_1731.
- Uridine => UMP. UTP + Uridine <=> UDP + UMP (R00967). Catalysed by uridine kinase: udk, SII_1731.
- Uridine => UMP. GTP + Uridine <=> GDP + UMP (R00968, EC 2.7.1.48). Catalysed by uridine kinase: udk, SII_1731.
- Uridine => UMP. ITP + Uridine <=> IDP + UMP (R00970). Catalysed by uridine kinase: udk, SII_1731.
- Uridine <=> Uracil. Uridine + Orthophosphate <=> Uracil + alpha-D-Ribose 1-phosphate (R01876, EC 2.4.2.2). Catalysed by pyrimidine-nucleoside phosphorylase: pdp (SII_0869).
- Uridine => UMP. dGTP + Uridine <=> dGDP + UMP (R01880). Catalysed by uridine kinase: udk, SII_1731.
- Uridine => UMP. dTTP + Uridine <=> dTDP + UMP (R02097). Catalysed by uridine kinase: udk, SII_1731.
- Uridine => UMP. dCTP + Uridine <=> dCDP + UMP (R02327). Catalysed by uridine kinase: udk, SII_1731.
- Uridine => UMP. dUTP + Uridine <=> dUDP + UMP (R02332). Catalysed by uridine kinase: udk, SII_1731.
- dUMP => dUDP. ATP + dUMP <=> ADP + dUDP (R02098, EC 2.7.4.9). Catalysed by dTMP kinase: tmk.
- dUMP => Deoxyuridine. dUMP + H2O <=> Deoxyuridine + Orthophosphate (R02102, EC 3.1.3.-). Catalysed by pyrimidine 5'-nucleotidase: SII_1827.
- Deoxyuridine => dUMP. ATP + Deoxyuridine <=> ADP + dUMP (R02099, EC 2.7.1.21). Catalysed by thymidine kinase: tdk (SII_0798).
- Deoxyuridine <=> Uracil. Deoxyuridine + Orthophosphate <=> Uracil + 2-Deoxy-D-ribose 1-phosphate (R02484, EC 2.4.2.2). Catalysed by pyrimidine-nucleoside phosphorylase: pdp.
- dTMP => Thymidine. dTMP + H2O <=> Thymidine + Orthophosphate (R01569, EC 3.1.3.-). Catalysed by pyrimidine 5'-nucleotidase: SII_1827.
- Thymidine => dTMP. ATP + Thymidine <=> ADP + dTMP (R01567, EC 2.7.1.21). Catalysed by thymidine kinase: tdk.
- Thymidine <=> Thymine + 2-Deoxy-D-ribose 1-phosphate. Thymidine + Orthophosphate <=> Thymine + 2-Deoxy-D-ribose 1-phosphate (R01570, EC 2.4.2.2). Catalysed by pyrimidine-nucleoside phosphorylase: pdp.
- UTP => dUTP. UTP + Formate <=> dUTP + CO2 + H2O (R11635, EC 1.1.98.6). Catalysed by ribonucleoside-triphosphate reductase (formate): nrdD (SII_1759).
- Cytosine <=> Cytidine. Cytidine + Orthophosphate <=> Cytosine + alpha-D-Ribose 1-phosphate (R02296, EC 2.4.2.2). Catalysed by pyrimidine-nucleoside phosphorylase: pdp.
- Cytidine => CMP. ATP + Cytidine <=> ADP + CMP (R00513, EC 2.7.1.48). Catalysed by uridine kinase: udk, SII_1731.
- CMP => Cytidine. CMP + H2O <=> Cytidine + Orthophosphate (R00511, EC 3.1.3.-). Catalysed by pyrimidine 5'-nucleotidase: SII_1827.
- Cytidine => CMP. UTP + Cytidine <=> UDP + CMP (R00516). Catalysed by uridine kinase: udk, SII_1731.
- CMP <=> CDP. ATP + CMP <=> ADP + CDP (R00512, EC 2.7.4.25). Catalysed by CMP/dCMP kinase: cmk (SII_0594).
- dCMP => dUMP. dCMP + H2O <=> dUMP + Ammonia (R01663, EC 3.5.4.12). Catalysed by dCMP deaminase: SII_0842.
- dCMP => Deoxycytidine. dCMP + H2O <=> Deoxycytidine + Orthophosphate (R01664, EC 3.1.3.-). Catalysed by pyrimidine 5'-nucleotidase: SII_1827.
- dCMP <=> dCDP. ATP + dCMP <=> ADP + dCDP (R01665, EC 2.7.4.25). Catalysed by CMP/dCMP kinase: cmk.
- 2'-Deoxy-5-hydroxymethylcytidine-5'-diphosphate => 2'-Deoxy-5-hydroxymethylcytidine-5'-triphosphate. 2'-Deoxy-5-hydroxymethylcytidine-5'-diphosphate + ATP <=> 2'-Deoxy-5-hydroxymethylcytidine-5'-triphosphate + ADP (R00139, EC 2.7.4.6). Catalysed by nucleoside-diphosphate kinase: ndk.
- Cytidine => CMP. GTP + Cytidine <=> GDP + CMP (R00517, EC 2.7.1.48). Catalysed by uridine kinase: udk, SII_1731.
- Cytidine => CMP. dATP + Cytidine <=> dADP + CMP (R01548). Catalysed by uridine kinase: udk, SII_1731.
- Cytidine => CMP. dGTP + Cytidine <=> dGDP + CMP (R02091). Catalysed by uridine kinase: udk, SII_1731.
- Cytidine => CMP. dCTP + Cytidine <=> dCDP + CMP (R02371). Catalysed by uridine kinase: udk, SII_1731.
- Cytidine => CMP. dUTP + Cytidine <=> dUDP + CMP (R02372). Catalysed by uridine kinase: udk, SII_1731.
- CTP => dCTP. CTP + Formate <=> dCTP + CO2 + H2O (R11636, EC 1.1.98.6). Catalysed by ribonucleoside-triphosphate reductase (formate): nrdD.

The pathway described above: Pyrimidine metabolism - Streptococcus intermedius C270
KEGG pathway siu00240
Class: Metabolism > Nucleotide metabolism

## Modules complete in this genome
- Pyrimidine ribonucleotide biosynthesis, UMP => UDP/UTP,CDP/CTP (M00052)
- Deoxyribonucleotide biosynthesis, ADP/GDP/CDP/UDP => dATP/dGTP/dCTP/dUTP (M00053)
- Pyrimidine deoxyribonucleotide biosynthesis, UDP => dTTP (M00938)
